Arginine and proline metabolism in Salmonella enterica subsp enterica serovar Enteritidis str 543463 22 17
Subsystem of AGORA2 Salmonella enterica subsp enterica serovar Enteritidis str 543463 22 17, a genome-scale metabolic model of Salmonella enterica subsp enterica serovar Enteritidis str 543463 22 17, version 2.01. It holds 32 reactions and 31 genes.

- 5-Deoxyadenosine + H2O => 5-deoxyribose + Adenine in the cytosol. 5-deoxyadenosine nuclosidase, no gene assigned.
- N(2)-acetyl-L-ornithine + 2-Oxoglutarate <=> 2-acetamido-5-oxopentanoate + L-glutamate in the cytosol. acetylornithine transaminase (EC 2.6.1.11), encoded by 984215.3.2065_7.peg.
- ATP + L-glutamate => ADP + L-Glutamate 5-phosphate in the cytosol. glutamate 5-kinase (EC 2.7.2.11), encoded by 984215.3.1872.peg.
- L-Glutamate 5-phosphate + H+ + NADPH <=> L-Glutamate 5-semialdehyde + NADP+ + phosphate in the cytosol. Glutamate-5-semialdehyde dehydrogenase, reversible (EC 1.2.1.41), encoded by 984215.3.1871.peg.
- N(2)-acetyl-L-ornithine + L-glutamate <=> N-acetyl-L-glutamate(2-) + Ornithine in the cytosol. ornithine transacetylase (EC 2.3.1.35), encoded by 984215.3.2066.peg.
- N-acetyl-L-glutamate(2-) + ATP => N-acetyl-L-gamma-glutamyl phosphate(3-) + ADP in the cytosol. acetylglutamate kinase (EC 2.7.2.8), encoded by SEEE2217_RS34230.
- S-Adenosyl-L-methionine + H+ => S-Adenosylmethioninamine + CO2 in the cytosol. Adenosylmethionine Decarboxylase (EC 4.1.1.50), encoded by SEEE2217_RS39880.
- Allophanate + H2O + 3 H+ => 2 CO2 + 2 Ammonium in the cytosol. allophanate hydrolase (EC 3.5.1.54), encoded by SEEE2217_RS40430 and SEEE2217_RS40435.
- 4-Guanidinobutanamide + H2O => 4-Guanidinobutanoate + Ammonium in the cytosol. amidase (EC 3.5.1.4), encoded by SEEE2217_RS33415 or SEEE2217_RS40845.
- H2O + 2-Phenylacetamide => Ammonium + phenylacetate in the cytosol. amidase (EC 3.5.1.4), encoded by SEEE2217_RS33415 or SEEE2217_RS40845.
- Acetamide + H2O => Acetate + Ammonium in the cytosol. amidase (EC 3.5.1.4), encoded by SEEE2217_RS33415 or SEEE2217_RS40845.
- Acrylamide + H2O => acrylate + Ammonium in the cytosol. amidase (EC 3.5.1.4), encoded by SEEE2217_RS33415 or SEEE2217_RS40845.
- L-arginine + H2O => L-citrulline + Ammonium in the cytosol. Arginine deiminase (EC 3.5.3.6), encoded by SEEE2217_RS31070.
- L-arginine + H+ => agmatinium(2+) + CO2 in the cytosol. arginine decarboxylase (EC 4.1.1.19), encoded by SEEE2217_RS31790 or SEEE2217_RS36010.
- agmatinium(2+) + H2O => Putrescine + Urea in the cytosol. agmatinase (EC 3.5.3.11), encoded by SEEE2217_RS35965.
- 2-Oxoglutarate + Putrescine => 4-Aminobutanal + L-glutamate in the cytosol. Putrescine Transaminase (EC 2.6.1.29), encoded by SEEE2217_RS36660.
- L-arginine + Succinyl-CoA => CoA + H+ + N2-Succinyl-L-arginine in the cytosol. Arginine succinyltransferase (EC 2.3.1.109), encoded by SEEE2217_RS29035.
- ATP + CO2 + Ammonium <=> ADP + Carbamoyl phosphate + 2 H+ in the cytosol. Carbamate kinase (EC 2.7.2.2), encoded by SEEE2217_RS41265 or SEEE2217_RS31075.
- 2-Oxoglutarate + erythro-4-hydroxy-L-glutamate(1-) => 4-hydroxy-2-oxoglutarate(2-) + L-glutamate in the cytosol. L-Erythro-4-Hydroxyglutamate:2-Oxoglutarate Aminotransferase (EC 2.6.1.1), encoded by SEEE2217_RS26050 or SEEE2217_RS34315.
- 4-hydroxy-2-oxoglutarate(2-) <=> glyoxylate + Pyruvate in the cytosol. 2-dehydro-3-deoxy-phosphogluconate aldolase (EC 4.1.2.14), encoded by SEEE2217_RS46375 and (SEEE2217_RS31160 or SEEE2217_RS46375 or SEEE2217_RS44495).
- 5-Methylthioadenosine + H2O => 5-Methylthio-D-ribose + Adenine in the cytosol. methylthioadenosine nucleosidase (EC 3.2.2.16), encoded by SEEE2217_RS40090 and SEEE2217_RS40090.
- NADP+ + L-proline <=> 1-Pyrroline-5-carboxylate + 2 H+ + NADPH in the cytosol. L-ProlineNADP+ 5-oxidoreductase (EC 1.5.1.2), encoded by SEEE2217_RS26950.
- NAD+ + L-proline => 1-Pyrroline-5-carboxylate + 2 H+ + NADH in the cytosol. L-ProlineNAD+ 5-Oxidoreductase (EC 1.5.1.2, 1.5.99.8), encoded by SEEE2217_RS26950.
- FAD + L-proline => 1-Pyrroline-5-carboxylate + FADH2 + H+ in the cytosol. Proline Dehydrogenase (EC 1.5.-.-, 1.5.99.8), encoded by SEEE2217_RS32870.
- trans-4-hydroxy-L-proline + FAD <=> L-1-Pyrroline-3-hydroxy-5-carboxylate + FADH2 + H+ in the cytosol. Proline dehydrogenase (trans-4-Hydroxy-L-proline) (EC 1.5.99.8), encoded by SEEE2217_RS32870.
- 2-Oxoglutarate + N2-Succinyl-L-ornithine => L-glutamate + N2-Succinyl-L-glutamate 5-semialdehyde in the cytosol. Succinylornithine transaminase (EC 2.6.1.81), encoded by SEEE2217_RS29040.
- H2O + NAD+ + N2-Succinyl-L-glutamate 5-semialdehyde => 2 H+ + NADH + N2-Succinyl-L-glutamate in the cytosol. Succinylglutamic semialdehyde dehydrogenase (EC 1.2.1.71), encoded by SEEE2217_RS29030.
- H2O + N2-Succinyl-L-glutamate => L-glutamate + Succinate in the cytosol. Succinylglutamate desuccinylase (EC 3.5.1.96), encoded by SEEE2217_RS29025.
- Glutathionylspermidine + H2O => Reduced glutathione + Spermidine in the cytosol. Glutathionylspermidine amidase (EC 3.5.1.78), encoded by SEEE2217_RS36265.
- ATP + Reduced glutathione + Spermidine => ADP + Glutathionylspermidine + H+ + phosphate in the cytosol. Glutathionylspermidine synthetase (EC 6.3.1.8), encoded by SEEE2217_RS36265.
- Acetyl-CoA + Spermidine => N(1)-acetylspermidinium(2+) + CoA + H+ in the cytosol. Spermidine acetyltransferase (EC 2.3.1.57), encoded by SEEE2217_RS43080.
- Acetyl-CoA + Spermidine => CoA + H+ + N(8)-acetylspermidinium(2+) in the cytosol. Spermidine acetyltransferase (N8) (EC 2.3.1.57, 2.6.1.29), encoded by SEEE2217_RS43080.

Genes: SEEE2217_RS34230, 984215.3.2065_7.peg, SEEE2217_RS39880, SEEE2217_RS35965, SEEE2217_RS40430, SEEE2217_RS40435, SEEE2217_RS33415, SEEE2217_RS40845, SEEE2217_RS31070, SEEE2217_RS31790, SEEE2217_RS36010, SEEE2217_RS29035, SEEE2217_RS41265, SEEE2217_RS31075, SEEE2217_RS46375, SEEE2217_RS31160, SEEE2217_RS44495, SEEE2217_RS26050, SEEE2217_RS34315, 984215.3.1871.peg, 984215.3.1872.peg, SEEE2217_RS36265, SEEE2217_RS40090, 984215.3.2066.peg, SEEE2217_RS26950, SEEE2217_RS32870, SEEE2217_RS36660, SEEE2217_RS29025, SEEE2217_RS29030, SEEE2217_RS29040, SEEE2217_RS43080